One subsystem of Lactobacillus rhamnosus strain R19-3 (Tjmoutinho/Lactobacillus), a genome-scale metabolic model of Lacticaseibacillus rhamnosus: 23 reactions and 35 genes.
The model file names no subsystems; reactions are grouped by the subsystem or pathway that their identifiers have in BiGG, VMH, KEGG or MetaCyc, so a group may be only a fragment of its pathway.

1. ATP:oxaloacetate carboxy-lyase (transphosphorylating;phosphoenolpyruvate-forming), EC 4.1.1.49
   ATP + Oxaloacetate => ADP + CO2 + Phosphoenolpyruvate  (cytosol)
   Genes: 47715_._137_._peg_._3027

2. ITP:oxaloacetate carboxy-lyase (adding ITP; phosphoenolpyruvate-forming), EC 4.1.1.32
   Oxaloacetate + ITP <=> CO2 + Phosphoenolpyruvate + IDP  (cytosol)
   Genes: 47715_._137_._peg_._921

3. ATP:pyruvate 2-O-phosphotransferase, EC 2.7.1.40
   ATP + Pyruvate <=> ADP + Phosphoenolpyruvate + H+  (cytosol)
   Genes: 47715_._137_._peg_._2314

4. 2-phospho-D-glycerate hydro-lyase (phosphoenolpyruvate-forming), EC 4.2.1.11
   2-Phospho-D-glycerate <=> H2O + Phosphoenolpyruvate  (cytosol)
   Genes: 47715_._137_._peg_._2498 or 47715_._137_._peg_._307

5. Salicin 6-phosphate glucohydrolase, EC 3.2.1.86
   H2O + Salicin-6P => beta-D-Glucose 6-phosphate + Saligenin  (cytosol)
   Genes: (47715_._137_._peg_._1860 or 47715_._137_._peg_._2051 or 47715_._137_._peg_._210 or 47715_._137_._peg_._2207 or 47715_._137_._peg_._2351) or (47715_._137_._peg_._1860 or 47715_._137_._peg_._2051 or 47715_._137_._peg_._210 or 47715_._137_._peg_._2207 or 47715_._137_._peg_._2351)

6. beta-D-Glucose 6-phosphate ketol-isomerase, EC 5.3.1.9
   beta-D-Glucose 6-phosphate <=> D-fructose-6-phosphate  (cytosol)
   Genes: 47715_._137_._peg_._2026 or 47715_._137_._peg_._2618

7. ATP:beta-D-glucose 6-phosphotransferase, EC 2.7.1.1, 2.7.1.2
   ATP + beta-D-Glucose <=> ADP + H+ + beta-D-Glucose 6-phosphate  (cytosol)
   Genes: 47715_._137_._peg_._888

8. alpha-D-Glucose 6-phosphate ketol-isomerase, EC 5.1.3.15, 5.3.1.9
   D-glucose-6-phosphate <=> beta-D-Glucose 6-phosphate  (cytosol)
   Genes: 47715_._137_._peg_._2026 or 47715_._137_._peg_._2618

9. D-Glyceraldehyde-3-phosphate:NAD+ oxidoreductase(phosphorylating), EC 1.2.1.12, 1.2.1.59
   NAD + Phosphate + Glyceraldehyde3-phosphate <=> NADH + H+ + 1,3-Bisphospho-D-glycerate  (cytosol)
   Genes: 47715_._137_._peg_._310

10. ATP:3-phospho-D-glycerate 1-phosphotransferase, EC 2.7.2.3
   ATP + 3-Phosphoglycerate <=> ADP + 1,3-Bisphospho-D-glycerate  (cytosol)
   Genes: 47715_._137_._peg_._309

11. 3-phospho-D-glycerate 1,2-phosphomutase, EC 5.4.2.1, 5.4.2.4
   H+ + 1,3-Bisphospho-D-glycerate <=> DPG  (cytosol)
   Genes: 47715_._137_._peg_._332

12. GTP:oxaloacetate carboxy-lyase (adding GTP;phosphoenolpyruvate-forming), EC 4.1.1.32
   Oxaloacetate + GTP => CO2 + GDP + Phosphoenolpyruvate  (cytosol)
   Genes: 47715_._137_._peg_._921

13. (S)-Lactate:NAD+ oxidoreductase, EC 1.1.1.27
   NAD + L-Lactate <=> NADH + Pyruvate + H+  (cytosol)
   Genes: (47715_._137_._peg_._1522 or 47715_._137_._peg_._1601 or 47715_._137_._peg_._2687 or 47715_._137_._peg_._760) or (47715_._137_._peg_._1522 or 47715_._137_._peg_._1601 or 47715_._137_._peg_._2687 or 47715_._137_._peg_._760)

14. pyruvate:thiamin diphosphate acetaldehydetransferase (decarboxylating), EC 1.2.4.1, 2.2.1.6, 4.1.1.1
   Pyruvate + TPP + H+ => CO2 + 2-Hydroxyethyl-ThPP  (cytosol)
   Genes: 47715_._137_._peg_._2627 or (47715_._137_._peg_._1604 and 47715_._137_._peg_._1605)

15. 2-(alpha-Hydroxyethyl)thiamine diphosphate:lipoamide, EC 1.2.4.1
   Lipoamide + 2-Hydroxyethyl-ThPP <=> TPP + S-Acetyldihydrolipoamide  (cytosol)
   Genes: 47715_._137_._peg_._1604 and 47715_._137_._peg_._1605

16. acetyl-CoA:enzyme N6-(dihydrolipoyl)lysine S-acetyltransferase, EC 2.3.1.12
   Acetyl-CoA + Dihydrolipoamide <=> CoA + S-Acetyldihydrolipoamide  (cytosol)
   Genes: 47715_._137_._peg_._1603

17. D-glyceraldehyde-3-phosphate aldose-ketose-isomerase, EC 5.3.1.1
   Glyceraldehyde3-phosphate <=> Glycerone-phosphate  (cytosol)
   Genes: 47715_._137_._peg_._1674 or 47715_._137_._peg_._308

18. D-Glucose-1-phosphate:D-glucose-1-phosphate 6-phosphotransferase, EC 2.7.1.41
   2 H+ + 2 Glucose-1-phosphate <=> D-Glucose + alpha-D-glucose-1,6-biphosphate  (cytosol)
   Genes: 47715_._137_._peg_._1830 or 47715_._137_._peg_._527

19. D-glucose 1-epimerase, EC 5.1.3.3
   D-Glucose <=> beta-D-Glucose  (cytosol)
   Genes: 47715_._137_._peg_._1142 or 47715_._137_._peg_._716

20. Arbutin 6-phosphate glucohydrolase, EC 3.2.1.86
   H2O + Arbutin-6P => Quinol + beta-D-Glucose 6-phosphate  (cytosol)
   Genes: (47715_._137_._peg_._1860 or 47715_._137_._peg_._2051 or 47715_._137_._peg_._210 or 47715_._137_._peg_._2207 or 47715_._137_._peg_._2351) or (47715_._137_._peg_._1860 or 47715_._137_._peg_._2051 or 47715_._137_._peg_._210 or 47715_._137_._peg_._2207 or 47715_._137_._peg_._2351)

21. 2-Phospho-D-glycerate 2,3-phosphomutase, EC 5.4.2.1, 5.4.2.11, 5.4.2.12
   2-Phospho-D-glycerate <=> 3-Phosphoglycerate  (cytosol)
   Genes: 47715_._137_._peg_._168 or 47715_._137_._peg_._2447

22. Ethanol:NAD+ oxidoreductase, EC 1.1.1.1, 1.1.1.71
   NAD + Ethanol <=> NADH + H+ + Acetaldehyde  (cytosol)
   Genes: (47715_._137_._peg_._1291 or 47715_._137_._peg_._508) or (47715_._137_._peg_._1291 or 47715_._137_._peg_._508)

23. alpha-D-Glucose 1-phosphate 1,6-phosphomutase, EC 5.4.2.2, 5.4.2.5
   Glucose-1-phosphate <=> D-glucose-6-phosphate  (cytosol)
   Genes: 47715_._137_._peg_._296

Genes: 47715_._137_._peg_._3027, 47715_._137_._peg_._1604, 47715_._137_._peg_._1605, 47715_._137_._peg_._921, 47715_._137_._peg_._2314, 47715_._137_._peg_._1860, 47715_._137_._peg_._2051, 47715_._137_._peg_._210, 47715_._137_._peg_._2207, 47715_._137_._peg_._2351, 47715_._137_._peg_._310, 47715_._137_._peg_._2026, 47715_._137_._peg_._2618, 47715_._137_._peg_._1522, 47715_._137_._peg_._1601, 47715_._137_._peg_._2687, 47715_._137_._peg_._760, 47715_._137_._peg_._1674, 47715_._137_._peg_._308, 47715_._137_._peg_._1603, 47715_._137_._peg_._888, 47715_._137_._peg_._1830, 47715_._137_._peg_._527, 47715_._137_._peg_._309, 47715_._137_._peg_._168, 47715_._137_._peg_._2447, 47715_._137_._peg_._1291, 47715_._137_._peg_._508, 47715_._137_._peg_._2627, 47715_._137_._peg_._2498, 47715_._137_._peg_._307, 47715_._137_._peg_._332, 47715_._137_._peg_._296, 47715_._137_._peg_._1142, 47715_._137_._peg_._716

Subsystem: Glycolysis / Gluconeogenesis